888061.5 (emmamglass/ProbioticsAndWomensHealth), a genome-scale metabolic model of Desulfomicrobium orale DSM 12838: subsystems with one or two reactions
The model file names no subsystems; reactions are grouped by the subsystem or pathway that their identifiers have in BiGG, VMH, KEGG or MetaCyc, so a group may be only a fragment of its pathway.
Gene identifiers with a prefix, such as maad:AZF01_03530, appear to be sequence matches in KEGG and can belong to other species.

1. GDP-mannose: D-fructose-6-phosphate 2-alpha-D-mannosyltransferase, EC 2.4.1.246
   GDP-mannose + 6-O-phosphonato-beta-D-fructofuranose <-> GDP + Mannosylfructose 6-phosphate  (cytosol)
   Genes: maad:AZF01_03530
Subsystem: mannosylfructose biosynthesis

1. Transketolase, Putative, EC 2.2.1.1
   D-fructose-6-phosphate + Glyceraldehyde3-phosphate <-> D-Xylulose5-phosphate + D-Erythrose4-phosphate  (cytosol)
   Genes: apv:Apar_0129 or doa:AXF15_09290
2. Sedoheptulose 1,7-Bisphosphate D-Glyceraldehyde-3-Phosphate-Lyase, EC 4.1.2.-, 4.1.2.13
   Glycerone-phosphate + D-Erythrose4-phosphate <-> Sedoheptulose 1,7-bisphosphate  (cytosol)
   Genes: doa:AXF15_05895 or doa:AXF15_03895 or doa:AXF15_05170
Subsystem: Carbon fixation in photosynthetic organisms

1. 4-Carboxymethylbut-3-en-4-olide enol-lactonohydrolase, EC 3.1.1.24
   3-oxoadipate-enol-lactone + H2O <-> 3-Oxoadipate + H+  (cytosol)
   Genes: nek:CGZ77_06995
2. 3-hydroxypimeloyl-CoA:NAD+ oxidoreductase, EC 1.1.1.259
   3-Hydroxypimelyl-CoA + NAD <-> 3-Ketopimelyl-CoA + NADH + H+  (cytosol)
   Genes: cbw:RR42_s3042
Subsystem: Benzoate degradation

1. rxn07573, EC 1.1.1.-
   3-Oxostearoyl-CoA + NADPH + H+ <-> 3-Hydroxystearoyl-CoA + NADP  (cytosol)
   Genes: dwd:DSCW_59060 or dwd:DSCW_59070 or doa:AXF15_06350 or doa:AXF15_08795 or doa:AXF15_04035
Subsystem: Biosynthesis of unsaturated fatty acids

1. 5-fluoromuconolactone lactonohydrolase, EC 3.1.1.45
   5-Fluoromuconolactone + H2O <-> F- + 2 H+ + Maleylacetate  (cytosol)
   Genes: xba:C7S18_18470
2. 4-fluoromuconolactone lactonohydrolase, EC 3.1.1.45
   4-Fluoromuconolactone + H2O <-> 2 H+ + F- + Maleylacetate  (cytosol)
   Genes: xba:C7S18_18470
Subsystem: Fluorobenzoate degradation

1. Dienelactone Hydrolase, EC 3.1.1.45
   2-Chloro-5-methyl-cis-dienelactone + H2O <-> 2-Chloro-5-methylmaleylacetate + H+  (cytosol)
   Genes: xba:C7S18_18470
2. Dienelactone Hydrolase, EC 3.1.1.45
   3-Chloro-2-methylmaleylacetate + H+ -> 3-Chloro-2-methyldienelactone + H2O  (cytosol)
   Genes: xba:C7S18_18470
Subsystem: Toluene degradation

1. L-ascorbate 6-phosphate lactonase, EC 3.1.1.-
   L-Ascorbate 6-phosphate + H2O <-> 3-keto-L-gulonate-6-phosphate  (cytosol)
   Genes: halu:HUG12_11900 or ppsc:EHS13_04900 or saci:Sinac_5692
Subsystem: Ascorbate and aldarate metabolism

1. Isochorismate Pyruvate-Lyase (Salicylate-Forming), EC 4.2.99.21
   Isochorismate -> SALC + Pyruvate  (cytosol)
   Genes: doa:AXF15_05825
Subsystem: Biosynthesis of siderophore group nonribosomal peptides

1. Cmp-3-Deoxy-D-Manno-Oct-2-Ulosonate:(Kdo)2-Lipid Iva 3-Deoxy-D-Manno-Oct-2-Ulosonate Transferase [(2->8) Glycosidic Bond-Forming], EC 2.4.99.14
   CMP-KDO + kdo2-lipid iva <-> Kdo3-lipid IVA + CMP + H+  (cytosol)
   Genes: hor:Hore_18890 or doa:AXF15_00535 or gdj:Gdia_3122 or hhl:Halha_2401
Subsystem: Kdo transfer to lipid IVA III (Chlamydia)

1. D-Threo-2,4-Diaminopentanoate:Nadp+ Oxidoreductase(Deaminating), EC 1.4.1.12
   2,4-Diaminopentanoate + H2O + NADP <-> 2-Amino-4-oxopentanoate + NADPH + NH3 + H+  (cytosol)
   Genes: pala:CO695_07830
2. D-threo-2,4-diaminopentanoate:NAD+ oxidoreductase (deaminating), EC 1.4.1.12
   H2O + NAD + 2,4-Diaminopentanoate <-> NADH + NH3 + H+ + 2-Amino-4-oxopentanoate  (cytosol)
   Genes: pala:CO695_07830
Subsystem: D-Arginine and D-ornithine metabolism

1. Glu-Trna(Gln):L-Glutamine Amido-Ligase(Adp-Forming), EC 6.3.5.7
   Glu-tRNA(Gln) + H2O + ATP + L-Glutamine <-> Gln-tRNA(Gln) + ADP + Phosphate + L-Glutamate + H+  (cytosol)
   Genes: doa:AXF15_13095 or doa:AXF15_09520 or doa:AXF15_13100
2. Asp-tRNA(Asn):L-glutamine amido-ligase (ADP-forming), EC 6.3.5.6
   Asn-tRNA(Asn) + ADP + Phosphate + L-Glutamate + 2 H+ <-> Asp-tRNA(Asn) + H2O + ATP + L-Glutamine  (cytosol)
   Genes: doa:AXF15_13095 or doa:AXF15_09520 or doa:AXF15_13100
Subsystem: Aminoacyl-tRNA biosynthesis

1. Sulfatide sulfohydrolase, EC 3.1.6.1, 3.1.6.8
   Sulfatide + H2O <-> Cerebroside + Sulfate + H+  (cytosol)
   Genes: vir:X953_15095
Subsystem: Sphingolipid metabolism

1. Estrone 3-sulfate sulfohydrolase, EC 3.1.6.1, 3.1.6.2
   Estrone 3-sulfate + H2O -> Estrone + Sulfate + H+  (cytosol)
   Genes: vir:X953_15095
Subsystem: Steroid hormone biosynthesis

1. 4-isopropenyl-7-methyloxepan-2-one lactonohydrolase, EC 3.1.1.83
   (4S,7R)-4-Isopropenyl-7-methyl-2-oxo-oxepanone + H2O -> (3S)-6-Hydroxy-3-isopropenyl-heptanoate + H+  (cytosol)
   Genes: lmoi:VV02_08280
2. Perillyl-alcohol:NAD+ oxidoreductase, EC 1.1.1.144
   Perillyl alcohol + NAD <-> Perillaldehyde + NADH + H+  (cytosol)
   Genes: ag:AAC25032
Subsystem: Limonene and pinene degradation

1. epsilon-Caprolactone lactonohydrolase, EC 3.1.1.-, 3.1.1.17
   2-Oxepanone + H2O -> 6-Hydroxyhexanoate + H+  (cytosol)
   Genes: lmoi:VV02_08280
2. N-cyclohexylformamide hydro-lyase, EC 4.2.1.103
   N-Cyclohexylformamide + H+ <-> Cyclohexyl isocyanide + H2O  (cytosol)
   Genes: bgd:bgla_1g13580 or tsv:DSM104635_02609
Subsystem: Caprolactam degradation

1. ALAR, EC 5.1.1.1
   L-Alanine <-> D-Alanine  (cytosol)
   Genes: doa:AXF15_03605
2. ALAALAr, EC 6.3.2.4
   ATP + 2 D-Alanine -> ADP + Phosphate + H+ + Ala-Ala  (cytosol)
   Genes: doa:AXF15_00530
Subsystem: D-Alanine metabolism

1. S-Methyl-5'-Thioadenosine Amidohydrolase, EC 3.5.4.31
   5-Methylthioadenosine + H2O + H+ <-> 5'-Deoxy-5'-methylthioinosine + NH3  (cytosol)
   Genes: roa:Pd630_LPD02146 or doa:AXF15_10285
Subsystem: S-methyl-5'-thioadenosine degradation III

1. O3-Acetyl-L-serine acetate-lyase (adding hydrogen sulfide), EC 2.5.1.47
   O-Acetyl-L-serine + Selenide <-> Selenocysteine + Acetate  (cytosol)
   Genes: doa:AXF15_07625 or pfla:Pflav_073950
Subsystem: superpathway of seleno-compound metabolism

1. 1-deoxy-1-imino-D-erythrose 4-phosphate synthase, EC 2.2.1.1
   ribose-5-phosphate + Aminofructose 6-phosphate <-> Iminoerythrose 4-phosphate + Sedoheptulose7-phosphate  (cytosol)
   Genes: apv:Apar_0129 or doa:AXF15_09290
2. rxn04448, EC 4.2.1.144
   AminoDHS -> AHBA + H2O + H+  (cytosol)
   Genes: ccz:CCALI_00632
Subsystem: Biosynthesis of ansamycins

1. S-adenosyl-L-methionine:4-amino-anhydrotetracycline N-methyltransferase, EC 2.1.1.-
   4-Dedimethyl-6-dehydro-anhydrotetracycline + 2 S-Adenosyl-L-methionine -> Anhydrotetracycline + 2 S-Adenosyl-homocysteine + 2 H+  (cytosol)
   Genes: ag:AAZ78343
2. S-adenosyl-L-methionine:4-aminoanhydrochlortetracycline N-methyltransferase, EC 2.1.1.-
   4-Aminoanhydro-7-chlorotetracycline + 2 S-Adenosyl-L-methionine -> Anhydro-7-chlorotetracycline + 2 S-Adenosyl-homocysteine + 2 H+  (cytosol)
   Genes: ag:AAZ78343
Subsystem: Tetracycline biosynthesis

1. GDPmannose:dolichyl-phosphate O-beta-D-mannosyltransferase, EC 2.4.1.83
   Dolichyl phosphate + H+ + GDP-mannose <-> Dolichyl phosphate D-mannose + GDP  (cytosol)
   Genes: mmi:MMAR_2311 or doa:AXF15_03335 or saf:SULAZ_1001 or mba:Mbar_A1132 or ljr:NCTC11533_00954 or hadh:FRZ61_20810
2. Dolichyl-phosphate beta-glucosyltransferase, EC 2.4.1.117
   UDP-glucose + H+ + Dolichyl phosphate <-> Dolichyl beta-D-glucosyl phosphate + UDP  (cytosol)
   Genes: rhw:BFN03_16905
Subsystem: N-Glycan biosynthesis

1. Propionate--Coa Ligase, EC 6.2.1.1, 6.2.1.17
   ATP + CoA + Propionate -> PPi + AMP + H+ + Propionyl-CoA  (cytosol)
   Genes: doa:AXF15_03265 or doa:AXF15_09785 or doa:AXF15_09390 or rch:RUM_09930
Subsystem: beta-alanine biosynthesis II

1. ATP:lipoate adenylyltransferase, EC 2.7.7.63
   ATP + (R)-Lipoic acid -> PPi + Lipoyl-AMP  (cytosol)
   Genes: doa:AXF15_03915
2. rxn07585, EC 2.7.7.63
   Lipoyl-AMP + Apoprotein <-> Protein N6-(lipoyl)lysine + AMP + 2 H+  (cytosol)
   Genes: doa:AXF15_03915
Subsystem: Lipoic acid metabolism

1. Acrylamidase, EC 3.5.1.4
   Acrylamide + H2O -> Acrylate + NH3  (cytosol)
   Genes: lagg:B0E33_10030 or vei:Veis_0353
Subsystem: Styrene degradation

1. FMNH2:NAD+ oxidoreductase, EC 1.5.1.-, 1.5.1.29, 1.5.1.39
   NAD + FMNH2 <-> NADH + FMN + H+  (cytosol)
   Genes: hbu:Hbut_1016
2. FMN reductase, EC 1.5.1.-, 1.5.1.29, 1.5.1.38
   NADPH + FMN + H+ <-> NADP + FMNH2  (cytosol)
   Genes: hbu:Hbut_1016 or ada:A5CPEGH6_08730
Subsystem: Butirosin and neomycin biosynthesis

1. Udp-N-Acetyl-D-Glucosamine:Undecaprenyl-Phosphate N-Acetyl-D-Glucosamine Phosphotransferase, EC 2.7.8.33
   UDP-N-acetylglucosamine + Undecaprenylphosphate <-> Undecaprenyl diphospho N-acetyl-glucosamine + UMP  (cytosol)
   Genes: doa:AXF15_00875
Subsystem: enterobacterial common antigen biosynthesis

1. Phosphoenolpyruvate:glycerone phosphotransferase, EC 2.7.1.121
   Glycerone + Phosphoenolpyruvate -> Pyruvate + Glycerone-phosphate  (cytosol)
   Genes: amq:AMETH_1389
Subsystem: glycerol degradation V

1. Trichloroethanol:NAD+ oxidoreductase, EC 1.1.1.1
   Chloral hydrate + NADH + H+ <-> Trichloroethanol + H2O + NAD  (cytosol)
   Genes: doa:AXF15_04965 or llj:LG36_1495
Subsystem: Metabolism of xenobiotics by cytochrome P450

1. Alcohol:Nad+ Oxidoreductase, EC 1.1.1.1
   (2-Naphthyl)methanol + NAD <-> 2-Naphthaldehyde + NADH + H+  (cytosol)
   Genes: doa:AXF15_04965 or doa:AXF15_04970 or doa:AXF15_07760 or llj:LG36_1495
2. 1-Hydroxymethylnaphthalene:Nad+ Oxidoreductase, EC 1.1.1.1
   1-Naphthalenemethanol + NAD <-> 1-Naphthaldehyde + NADH + H+  (cytosol)
   Genes: doa:AXF15_04965 or doa:AXF15_04970 or doa:AXF15_07760 or llj:LG36_1495
Subsystem: Naphthalene degradation

1. Retinol Dehydrogenase, EC 1.1.1.1, 1.1.1.105
   Retinol + NAD <-> Retinal + NADH + H+  (cytosol)
   Genes: doa:AXF15_04965 or llj:LG36_1495
Subsystem: Retinol metabolism

1. ATP:molybdopterin adenylyltransferase, EC 2.7.7.75
   Molybdopterin + ATP <-> 5'-O-{[({[(5aR,8R,9aR)-2-amino-4-oxo-6-sulfanyl-7-sulfido-3,5,5a,8,9a,10-hexahydro-4H-pyrano[3,2-g]pteridin-8-yl]methoxy}phosphinato)oxy]phosphinato}adenosine + PPi  (cytosol)
   Genes: doa:AXF15_04020
2. Adenylyl-Molybdopterin:Molybdate Molybdate Transferase (Amp-Forming), EC 2.10.1.1
   Molybdate + 5'-O-{[({[(5aR,8R,9aR)-2-amino-4-oxo-6-sulfanyl-7-sulfido-3,5,5a,8,9a,10-hexahydro-4H-pyrano[3,2-g]pteridin-8-yl]methoxy}phosphinato)oxy]phosphinato}adenosine + H+ <-> Mo-molybdopterin + H2O + AMP  (cytosol)
   Genes: sfu:Sfum_0615 or lxl:KDY119_02433 or iva:Isova_2221 or aai:AARI_04680
Subsystem: molybdenum cofactor biosynthesis

1. Atp:3'-Dephospho-Coa 5-Triphosphoribosyltransferase, EC 2.4.2.52, 2.7.8.25
   ATP + Dephospho-CoA <-> 2'-(5''-triphosphoribosyl)-3'-dephospho-CoA + Adenine  (cytosol)
   Genes: auh:AWM75_07060
Subsystem: citrate lyase activation

1. Carbonic acid hydro-lyase, EC 4.2.1.1
   H+ + H2CO3 <-> H2O + CO2  (cytosol)
   Genes: alg:AQULUS_11450 or hyo:NNO_0854 or cek:D0B88_07650
Subsystem: cyanate degradation

1. Pyruvate Dehydrogenase, EC 1.2.1.-, 1.2.1.M10, 1.2.4.1
   NAD + CoA + Pyruvate <-> NADH + CO2 + Acetyl-CoA  (cytosol)
   Genes: doa:AXF15_04175
Subsystem: pyruvate fermentation to acetate and lactate I

1. 2-Oxoglutarate dehydrogenase complex, EC 1.2.1.M9, 1.2.4.2, 1.8.1.4
   NAD + CoA + 2-Oxoglutarate <-> NADH + CO2 + Succinyl-CoA  (cytosol)
   Genes: doa:AXF15_04175
Subsystem: superpathway of cytosolic glycolysis (plants), pyruvate dehydrogenase and TCA cycle

1. S-Adenosyl-L-methionine:macrocin 3'''-O-methyltransferase, EC 2.1.1.101
   Macrocin + S-Adenosyl-L-methionine <-> Tylosin + S-Adenosyl-homocysteine + H+  (cytosol)
   Genes: ag:AAD41819
2. R06453
   6 L-methylmalonyl-CoA + 6 NADPH + 13 H+ + Malonyl-CoA -> 8,8a-Deoxyoleandolide + H2O + 6 NADP + 7 CoA + 7 CO2  (cytosol)
   Genes: ag:AAF82408
Subsystem: Biosynthesis of 12-, 14- and 16-membered macrolides

1. Atech2, EC 4.2.1.119, 4.2.1.17, 4.2.1.55
   3-Hydroxybutanoyl-CoA <-> H2O + Crotonyl-CoA  (cytosol)
   Genes: dex:HWD60_13890
Subsystem: unsaturated, even numbered fatty acid beta-oxidation

1. butanal dehydrogenase, EC 1.2.1.10, 1.2.1.57, 1.2.1.87
   Butanal + NAD + CoA <-> NADH + H+ + Butyryl-CoA  (cytosol)
   Genes: doa:AXF15_07760
Subsystem: Butanoate metabolism

1. rxn04482
   (S)-4-Hydroxymandelate + FMN <-> 4-Hydroxybenzoylformate + FMNH2  (cytosol)
   Genes: dba:Dbac_1976
Subsystem: Biosynthesis of vancomycin group antibiotics

1. (R)-Prunasin beta-D-glucohydrolase, EC 3.2.1.118
   H2O + (R)-Prunasin <-> Mandelonitrile + ALPHA-D-GLUCOSE  (cytosol)
   Genes: lxy:O159_27230
2. amygdalin beta-glucosidase, EC 3.2.1.117
   (R)-Prunasin + ALPHA-D-GLUCOSE <-> (R)-Amygdalin + H2O  (cytosol)
   Genes: lxy:O159_27230
Subsystem: Cyanoamino acid metabolism

1. D-Arabinose-5-Phosphate Aldose-Ketose-Isomerase, EC 5.3.1.13
   D-Ribulose5-phosphate <-> D-Arabinose5-phosphate  (cytosol)
   Genes: doa:AXF15_00340
Subsystem: superpathway of (Kdo)2-lipid A biosynthesis

1. Farnesyl Diphosphate:Isopentenyl Diphosphate Farnesyl Cistransferase, EC 2.5.1.-
   Isopentenyldiphosphate + Farnesyldiphosphate -> trans,trans,cis-Geranylgeranyl diphosphate + PPi + H+  (cytosol)
Subsystem: rubber biosynthesis

1. rxn41427_c, EC 2.8.1.m
   3 H+ + H2S + L-Aspartate4-semialdehyde + 2 Reduced-ferredoxins <-> H2O + Homocysteine + 2 Oxidized-ferredoxins  (cytosol)
Subsystem: L-methionine biosynthesis IV (archaea)

1. rxn46348_c, EC 1.3.1.101
   8 NAD(P)+ + (2S)-2,3-bis{[(3R,7R,11R)-3,7,11,15-tetramethylhexadecyl]oxy}propyl phosphate <-> 2,3-Bis-O-(geranylgeranyl)glycerol 1-phosphate + 8 NADH-P-OR-NOP + 8 H+  (cytosol)
2. rxn45744_c
   16 Oxidized-ferredoxins + (2S)-2,3-bis{[(3R,7R,11R)-3,7,11,15-tetramethylhexadecyl]oxy}propyl phosphate <-> 16 H+ + 2,3-Bis-O-(geranylgeranyl)glycerol 1-phosphate + 16 Reduced-ferredoxins  (cytosol)
Subsystem: archaetidylserine and archaetidylethanolamine biosynthesis

1. Trans-Rxn0-239.Cp
   Nitrite [extracellular] + Nitrate [extracellular] <-> Nitrite [cytosol] + Nitrate [cytosol]
Subsystem: nitrate reduction I (denitrification)

1. rxn41088_c
   Isobutyryl-CoA + 9 NADPH + 8 H+ + 2 Malonyl-acyl-carrierprotein- <-> (E)-8-methyl-6-nonenoate + 5 H2O + 9 NADP + CoA + 2 ACP  (cytosol)
2. RXN-8926
   3 H2O + H+ + Isobutyryl-CoA + 2 Malonyl-acyl-carrierprotein- <-> 4 O2 + CoA + 2 ACP + (E)-8-methyl-6-nonenoate  (cytosol)
Subsystem: capsaicin biosynthesis

1. rxn45899_c
   L-Threonine <-> 2-Aminobut-2-enoate + H2O  (cytosol)
Subsystem: superpathway of branched chain amino acid biosynthesis

1. RXN-9458.ce
   2 Fe2+ [extracellular] <-> 2 Fe2+ [cytosol]
Subsystem: iron reduction and absorption

1. benzene-1,4-diol synthase, EC 3.5.4.-
   p-Aminophenol + H2O + H+ <-> NH3 + Quinol  (cytosol)
Subsystem: 4-aminophenol degradation

1. 4-Hydroxyphenylacetate Hydrolase, EC 3.1.1.-, 3.1.1.2
   4-Hydroxyphenylacetate + H2O <-> Acetate + Quinol  (cytosol)
Subsystem: Bisphenol degradation

1. L-Aspartate-4-Semialdehyde Hydro-Lyase (Adding Pyruvate And Cyclizing), EC 4.2.1.52
   Pyruvate + L-Aspartate4-semialdehyde -> Dihydrodipicolinate + 2 H2O + H+  (cytosol)
Subsystem: L-lysine biosynthesis I

1. Udp-N-Acetyl-D-Mannosamine:N-Acetyl-Beta-D-Glucosaminyldiphosphoundecaprenol Beta-1,4-N-Acetylmannosaminyltransferase, EC 2.4.1.187
   Undecaprenyl diphospho N-acetyl-glucosamine + UDP-N-acetyl-D-mannosamine <-> N-Acetyl-beta-D-mannosaminyl-1,4-N-acetyl-D- glucosaminyldiphosphoundecaprenol + UDP  (cytosol)
Subsystem: poly(ribitol phosphate) wall teichoic acid biosynthesis I (B. subtilis)

1. (-)-Beta-Phellandrene Synthase, EC 4.2.3.52
   Geranyldiphosphate -> (-)-beta-Phellandrene + PPi + H+  (cytosol)
Subsystem: oleoresin monoterpene volatiles biosynthesis

1. Malonyl-[Acyl-Carrier-Protein] Carboxy-Lyase, EC 2.3.1.-, 2.3.1.41, 4.1.1.-
   Malonyl-acyl-carrierprotein- <-> CO2 + Acetyl-ACP  (cytosol)
Subsystem: superpathway of fatty acid biosynthesis initiation (E. coli)

1. NITROGENASE-RXN, EC 1.18.6.1
   16 H2O + 16 ATP + N2 + 8 Reduced-ferredoxins <-> 16 ADP + 16 Phosphate + 2 NH3 + 6 H+ + H2 + 8 Oxidized-ferredoxins  (cytosol)
Subsystem: nitrogen fixation I (ferredoxin)

1. RXN-1744
   H+ + 6 Glycolate -> 4 H2O + 2 CO2 + Acetate + 2 Succinate  (cytosol)
Subsystem: glycolate degradation II